The Consensus Genome-Scale Metabolic Model of Yeast (hongzhonglu/digital_cell_course): tRNA metabolism
Organism: Saccharomyces cerevisiae S288C
25 reactions and 26 genes.

1. alanyl-tRNA synthetase, EC 6.1.1.7
   ATP + L-alanine + tRNA(Ala) → Ala-tRNA(Ala) + AMP + diphosphate  (cytoplasm)
   Genes: ALA1
   Evidence: PMID 7761427
   KEGG R03038; MetaNetX MNXR107903

2. Asparaginyl-tRNA synthetase, EC 6.1.1.22
   ATP + L-asparagine + tRNA(Asn) → AMP + Asn-tRNA(Asn) + diphosphate  (cytoplasm)
   Genes: DED81
   Evidence: PMID 9605503
   KEGG R03648; MetaNetX MNXR96064

3. Aspartyl-tRNA synthetase, EC 6.1.1.12
   ATP + L-aspartate + tRNA(Asp) → AMP + Asp-tRNA(Asp) + diphosphate  (cytoplasm)
   Genes: DPS1
   Evidence: PMID 3902099
   KEGG R05577; MetaNetX MNXR96101

4. cysteinyl-tRNA synthetase, EC 6.1.1.16
   ATP + L-cysteine + tRNA(Cys) → AMP + Cys-tRNA(Cys) + diphosphate  (cytoplasm)
   Genes: CRS1
   Evidence: PMID 9523015
   KEGG R03650; MetaNetX MNXR97018

5. glutaminyl-tRNA synthetase, EC 6.1.1.18
   ATP + L-glutamine + tRNA(Gln) → AMP + diphosphate + Gln-tRNA(Gln)  (cytoplasm)
   Genes: GLN4
   Evidence: PMID 2991203
   KEGG R03652; MetaNetX MNXR100257

6. glutamyl-tRNA synthetase, EC 6.1.1.17
   ATP + L-glutamate + tRNA(Glu) → AMP + diphosphate + Glu-tRNA(Glu)  (cytoplasm)
   Genes: GUS1
   KEGG R05578; MetaNetX MNXR100295

7. glycyl-tRNA synthetase, EC 6.1.1.14
   ATP + L-glycine + tRNA(Gly) → AMP + diphosphate + Gly-tRNA(Gly)  (cytoplasm)
   Genes: GRS1 or GRS2
   Evidence: PMID 10874035
   KEGG R03654; MetaNetX MNXR100365

8. histidyl-tRNA synthetase, EC 6.1.1.21
   ATP + L-histidine + tRNA(His) → AMP + diphosphate + His-tRNA(His)  (cytoplasm)
   Genes: HTS1
   Evidence: PMID 1459448
   KEGG R03655; MetaNetX MNXR100643

9. histidyl-tRNA synthetase, EC 6.1.1.21
   ATP + L-histidine + tRNA(His) → AMP + diphosphate + His-tRNA(His)  (mitochondrion)
   Genes: HTS1
   Evidence: PMID 1459448
   KEGG R03655; MetaNetX MNXR100643

10. isoleucyl-tRNA synthetase, EC 6.1.1.5
   ATP + L-isoleucine + tRNA(Ile) → AMP + diphosphate + Ile-tRNA(Ile)  (cytoplasm)
   Genes: ILS1
   Evidence: PMID 7619074
   KEGG R03656; MetaNetX MNXR100820

11. leucyl-tRNA synthetase, EC 6.1.1.4
   ATP + L-leucine + tRNA(Leu) → AMP + diphosphate + Leu-tRNA(Leu)  (cytoplasm)
   Genes: CDC60
   Evidence: PMID 9742237
   KEGG R03657; MetaNetX MNXR101053

12. lysyl-tRNA synthetase, EC 6.1.1.6
   ATP + L-lysine + tRNA(Lys) → AMP + diphosphate + Lys-tRNA(Lys)  (cytoplasm)
   Genes: KRS1
   Evidence: PMID 2903861
   KEGG R03658; MetaNetX MNXR101264

13. lysyl-tRNA synthetase, EC 6.1.1.6
   ATP + L-lysine + tRNA(Lys) → AMP + diphosphate + Lys-tRNA(Lys)  (mitochondrion)
   Genes: MSK1
   Evidence: PMID 2016746
   KEGG R03658; MetaNetX MNXR101264

14. methionyl-tRNA synthetase, EC 6.1.1.10
   ATP + L-methionine + tRNA(Met) → AMP + diphosphate + Met-tRNA(Met)  (cytoplasm)
   Genes: MES1
   Evidence: PMID 6304034
   KEGG R03659; MetaNetX MNXR101488

15. phenylalanyl-tRNA synthetase, EC 6.1.1.20
   ATP + L-phenylalanine + tRNA(Phe) → AMP + diphosphate + Phe-tRNA(Phe)  (cytoplasm)
   Genes: FRS2 and FRS1
   Evidence: PMID 3049607
   KEGG R03660; MetaNetX MNXR102634

16. prolyl-tRNA synthetase, EC 6.1.1.15
   ATP + L-proline + tRNA(Pro) → AMP + diphosphate + Pro-tRNA(Pro)  (cytoplasm)
   Genes: YHR020W
   KEGG R03661; MetaNetX MNXR103208
   Note: model.S(601,719) curated (PR #222)

17. seryl-tRNA synthetase, EC 6.1.1.11
   ATP + L-serine + tRNA(Ser) → AMP + diphosphate + Ser-tRNA(Ser)  (cytoplasm)
   Genes: SES1 or DIA4
   Evidence: PMID 3031581
   KEGG R03662; MetaNetX MNXR104350

18. threonyl-tRNA synthetase, EC 6.1.1.3
   ATP + L-threonine + tRNA(Thr) → AMP + diphosphate + Thr-tRNA(Thr)  (cytoplasm)
   Genes: THS1
   Evidence: PMID 2995918
   KEGG R03663; MetaNetX MNXR104848

19. threonyl-tRNA synthetase, EC 6.1.1.3
   ATP + L-threonine + tRNA(Thr) → AMP + diphosphate + Thr-tRNA(Thr)  (mitochondrion)
   Genes: MST1
   Evidence: PMID 2999113
   KEGG R03663; MetaNetX MNXR104848

20. tryptophanyl-tRNA synthetase, EC 6.1.1.2
   ATP + L-tryptophan + tRNA(Trp) → AMP + diphosphate + Trp-tRNA(Trp)  (cytoplasm)
   Genes: WRS1
   Evidence: PMID 9046085
   KEGG R03664; MetaNetX MNXR104948

21. tyrosyl-tRNA synthetase, EC 6.1.1.1
   ATP + L-tyrosine + tRNA(Tyr) → AMP + diphosphate + Tyr-tRNA(Tyr)  (cytoplasm)
   Genes: TYS1
   Evidence: PMID 8509419
   KEGG R02918; MetaNetX MNXR105001

22. valyl-tRNA synthetase, EC 6.1.1.9
   ATP + L-valine + tRNA(Val) → AMP + diphosphate + Val-tRNA(Val)  (cytoplasm)
   Genes: VAS1
   Evidence: PMID 3294828
   KEGG R03665; MetaNetX MNXR105186

23. valyl-tRNA synthetase, EC 6.1.1.9
   ATP + L-valine + tRNA(Val) → AMP + diphosphate + Val-tRNA(Val)  (mitochondrion)
   Genes: VAS1
   Evidence: PMID 3294828
   KEGG R03665; MetaNetX MNXR105186

24. arginyl-tRNA synthetase, EC 6.1.1.19
   ATP + L-arginine + tRNA(Arg) → AMP + Arg-tRNA(Arg) + diphosphate  (cytoplasm)
   Genes: YDR341C
   KEGG R03646; MetaNetX MNXR95950

25. L-arginyl-tRNA(Arg):protein arginyltransferase, EC 2.3.2.8
   Arg-tRNA(Arg) + generic protein ⇌ H+ + tRNA(Arg) + L-Arginyl-protein  (cytoplasm)
   Genes: ATE1
   KEGG R03862; MetaNetX MNXR108483
   Note: added after new annotation (PR #142)

Genes: ALA1, YDR341C, DED81, DPS1, CRS1, GLN4, GUS1, GRS1, GRS2, HTS1, ILS1, CDC60, KRS1, MSK1, MES1, FRS2, FRS1, YHR020W, SES1, DIA4, THS1, MST1, WRS1, TYS1, VAS1, ATE1